Alanine and aspartate metabolism in Escherichia coli 3006
Subsystem of AGORA2 Escherichia coli 3006, a genome-scale metabolic model of Escherichia coli 3006, version 2.01. It holds 12 reactions and 16 genes.

reaction | equation | compartment | EC | gene rule | PMID
Alanine Racemase | L-alanine <-> D-alanine | cytosol | 5.1.1.1 | 1005565.3.1437.peg or 1005565.3.4599.peg | -
D-alanine--D-alanine ligase (EC 6.3.2.4) | 2 D-alanine + ATP -> ADP + D-Alanyl-D-alanine + H+ + phosphate | cytosol | 6.3.2.4 | - | -
D-Amino acid dehydrogenase | D-alanine + FAD + H2O -> FADH2 + Ammonium + Pyruvate | cytosol | 1.4.99.1 | EC3006_RS16530 or WP_001266908.1 | -
N-Acetyl-L-Aspartate Amidohydrolase | N-acetyl-L-aspartate(2-) + H2O -> Acetate + L-aspartate | cytosol | 3.5.1.15 | EC3006_RS13805 | -
Argininosuccinate Synthase | L-aspartate + ATP + L-citrulline -> AMP + N(omega)-(L-Arginino)succinate + H+ + Diphosphate | cytosol | 6.3.4.5 | 1005565.3.3660_23.peg | -
Argininosuccinate Lyase | N(omega)-(L-Arginino)succinate <-> L-arginine + Fumarate | cytosol | 4.3.2.1 | 1005565.3.1393_25.peg or 1005565.3.4509_26.peg | -
Asparagine Synthase (Glutamine-Hydrolysing) | L-aspartate + ATP + L-glutamine + H2O -> AMP + L-asparagine + L-glutamate + H+ + Diphosphate | cytosol | 6.3.5.4 | 1005565.3.701_11.peg | -
L Aspartate ammonia ligase ADP forming | L-aspartate + ATP + Ammonium <-> ADP + L-asparagine + H+ + phosphate | cytosol | - | EC3006_RS07380 | -
L-Asparagine Amidohydrolase / Cyanoamino Acid Metabolism / Nitrogen Metabolism Ec:3.5.1.1 Ec:3.5.1.38 | L-asparagine + H2O -> L-aspartate + Ammonium | cytosol | 3.5.1.38 | 1005565.3.2040_16.peg or 1005565.3.3444_15.peg | -
asparagine synthetase | L-aspartate + ATP + Ammonium -> AMP + L-asparagine + H+ + Diphosphate | cytosol | 6.3.1.1 | 1005565.3.4295.peg | -
L-aspartase | L-aspartate -> Fumarate + Ammonium | cytosol | 4.3.1.1 | EC3006_RS01835 or WP_001385092.1 | -
Aspartate Transaminase | 2-Oxoglutarate + L-aspartate <-> L-glutamate + Oxaloacetate | cytosol | 2.6.1.1 | 1005565.3.936.peg | -

Genes: 1005565.3.1437.peg, 1005565.3.4599.peg, 1005565.3.1393_25.peg, 1005565.3.4509_26.peg, 1005565.3.3660_23.peg, 1005565.3.701_11.peg, 1005565.3.4295.peg, EC3006_RS07380, EC3006_RS01835, WP_001385092.1, 1005565.3.936.peg, EC3006_RS16530, WP_001266908.1, EC3006_RS13805, 1005565.3.2040_16.peg, 1005565.3.3444_15.peg